Peptide metabolism in Clostridium citroniae WAL-17108
Subsystem of AGORA 1.03 Clostridium citroniae WAL-17108, a genome-scale metabolic model of Clostridium citroniae WAL-17108. It holds 18 reactions and 5 genes.

- L-alanyl-L-aspartate + Water <-> L-alanine + L-aspartate(1-) in the cytosol. Hydrolysis of L-alanyl-L-aspartate, encoded by (g.27477.CDS.5519 or g.27477.CDS.1778) or (g.27477.CDS.4715 or g.27477.CDS.4082) or g.27477.CDS.2931.
- L-alanyl-L-glutamine + Water <-> L-alanine + L-glutamine in the cytosol. Hydrolysis of L-alanyl-L-glutamine, encoded by (g.27477.CDS.5519 or g.27477.CDS.1778) or (g.27477.CDS.4082 or g.27477.CDS.4715) or g.27477.CDS.2931.
- L-alanyl-L-glutamate + Water <-> L-alanine + L-glutamate(1-) in the cytosol. Hydrolysis of L-alanyl-L-glutamate, encoded by (g.27477.CDS.1778 or g.27477.CDS.5519) or (g.27477.CDS.4715 or g.27477.CDS.4082) or g.27477.CDS.2931.
- L-alanylglycine + Water <-> L-alanine + Glycine in the cytosol. Hydrolysis of L-alanylglycine, encoded by (g.27477.CDS.5519 or g.27477.CDS.1778) or (g.27477.CDS.4715 or g.27477.CDS.4082) or g.27477.CDS.2931.
- L-alanyl-L-histidine + Water <-> L-alanine + L-histidine in the cytosol. Hydrolysis of L-alanyl-L-histidine, encoded by (g.27477.CDS.5519 or g.27477.CDS.1778) or (g.27477.CDS.4715 or g.27477.CDS.4082) or g.27477.CDS.2931.
- L-alanyl-L-leucine + Water <-> L-alanine + L-leucine in the cytosol. Hydrolysis of L-alanyl-L-leucine, encoded by (g.27477.CDS.1778 or g.27477.CDS.5519) or (g.27477.CDS.4715 or g.27477.CDS.4082) or g.27477.CDS.2931.
- L-alanyl-L-threonine + Water <-> L-alanine + L-threonine in the cytosol. Hydrolysis of L-alanyl-L-threonine, encoded by (g.27477.CDS.5519 or g.27477.CDS.1778) or (g.27477.CDS.4715 or g.27477.CDS.4082) or g.27477.CDS.2931.
- Water + L-methionyl-L-alanine <-> L-alanine + L-methionine in the cytosol. Hydrolysis of L-methionyl-L-alanine, encoded by (g.27477.CDS.1778 or g.27477.CDS.5519) or (g.27477.CDS.4082 or g.27477.CDS.4715) or g.27477.CDS.2931.
- Glycyl-L-methionine + Water <-> Glycine + L-methionine in the cytosol. Hydrolysis of Glycyl-L-methionine, encoded by (g.27477.CDS.1778 or g.27477.CDS.5519) or (g.27477.CDS.4082 or g.27477.CDS.4715) or g.27477.CDS.2931.
- Glycyl-L-asparagine + Water <-> L-asparagine + Glycine in the cytosol. Hydrolysis of Glycyl-L-asparagine, encoded by (g.27477.CDS.1778 or g.27477.CDS.5519) or (g.27477.CDS.4082 or g.27477.CDS.4715) or g.27477.CDS.2931.
- Glycyl-L-aspartate + Water <-> L-aspartate(1-) + Glycine in the cytosol. Hydrolysis of Glycyl-L-aspartate, encoded by (g.27477.CDS.5519 or g.27477.CDS.1778) or (g.27477.CDS.4082 or g.27477.CDS.4715) or g.27477.CDS.2931.
- Glycyl-L-glutamine + Water <-> L-glutamine + Glycine in the cytosol. Hydrolysis of Glycyl-L-glutamine, encoded by (g.27477.CDS.1778 or g.27477.CDS.5519) or (g.27477.CDS.4082 or g.27477.CDS.4715) or g.27477.CDS.2931.
- Glycyl-L-glutamate + Water <-> L-glutamate(1-) + Glycine in the cytosol. Hydrolysis of Glycyl-L-glutamate, encoded by (g.27477.CDS.5519 or g.27477.CDS.1778) or (g.27477.CDS.4082 or g.27477.CDS.4715) or g.27477.CDS.2931.
- Glycylleucine + Water <-> Glycine + L-leucine in the cytosol. Hydrolysis of Glycylleucine (EC 3.4.11.2), encoded by (g.27477.CDS.5519 or g.27477.CDS.1778) or (g.27477.CDS.4715 or g.27477.CDS.4082) or g.27477.CDS.2931.
- Glycylphenylalanine + Water <-> Glycine + L-phenylalanine in the cytosol. Hydrolysis of Glycylphenylalanine (EC 3.4.11.2, 3.4.13), encoded by (g.27477.CDS.1778 or g.27477.CDS.5519) or (g.27477.CDS.4082 or g.27477.CDS.4715) or g.27477.CDS.2931.
- Glycylproline + Water <-> Glycine + L-proline in the cytosol. Hydrolysis of Prolylglycine (EC 3.4.13.18), encoded by (g.27477.CDS.5519 or g.27477.CDS.1778) or (g.27477.CDS.4715 or g.27477.CDS.4082) or g.27477.CDS.2931.
- Glycyl-L-tyrosine + Water <-> Glycine + L-tyrosine in the cytosol. Hydrolysis of Glycyl-L-tyrosine, encoded by (g.27477.CDS.5519 or g.27477.CDS.1778) or (g.27477.CDS.4715 or g.27477.CDS.4082) or g.27477.CDS.2931.
- Gly-Cys + Water -> L-cysteine + Glycine in the cytosol. Gly-Cys aminopeptidase, encoded by (g.27477.CDS.1778 or g.27477.CDS.5519) or (g.27477.CDS.4715 or g.27477.CDS.4082) or g.27477.CDS.2931.

Genes: g.27477.CDS.5519, g.27477.CDS.1778, g.27477.CDS.4715, g.27477.CDS.4082, g.27477.CDS.2931